One subsystem of Pseudomonas_fluorescens_SBW25_SEED_model (auz107/DS_Lab), a genome-scale metabolic model of Pseudomonas fluorescens: 20 reactions and 29 genes.
The model file names no subsystems; reactions are grouped by the subsystem or pathway that their identifiers have in BiGG, VMH, KEGG or MetaCyc, so a group may be only a fragment of its pathway.

1. Phosphoenolpyruvate:D-erythrose-4-phosphate, EC 2.5.1.54
   D-Erythrose4-phosphate + H2O + Phosphoenolpyruvate => DAHP + H+ + Phosphate  (cytosol_0)
   Genes: unknown gene and (kb|g.392.peg.1128 or kb|g.392.peg.1119) and kb|g.392.peg.1353

2. 2-Dehydro-3-deoxy-D-arabino-heptonate 7-phosphate phosphate-lyase, EC 4.6.1.3
   DAHP => H+ + 5-Dehydroquinate + Phosphate  (cytosol_0)
   Genes: kb|g.392.peg.5658

3. 3-Dehydroquinate hydro-lyase, EC 4.2.1.10
   5-Dehydroquinate => H2O + 3-Dehydroshikimate  (cytosol_0)
   Genes: kb|g.392.peg.4214 or kb|g.392.peg.3099 or kb|g.392.peg.6190

4. Shikimate:NADP+ 5-oxidoreductase, EC 1.1.1.25
   NADP + Shikimate <=> H+ + 3-Dehydroshikimate + NADPH  (cytosol_0)
   Genes: kb|g.392.peg.1991 or kb|g.392.peg.1524 or kb|g.392.peg.4278

5. Quinate:pyrroloquinoline-quinone 5-oxidoreductase, EC 1.1.99.25
   Pyrroloquinoline-quinone + Quinate => 5-Dehydroquinate + PQQH2  (cytosol_0)
   Genes: kb|g.392.peg.1146

6. L-Aspartate:2-oxoglutarate aminotransferase, EC 2.6.1.78
   Pretyrosine + Oxaloacetate <=> Prephenate + L-Aspartate  (cytosol_0)
   Genes: kb|g.392.peg.628 or kb|g.392.peg.4888

7. Prephenate hydro-lyase (decarboxylating), EC 4.2.1.91
   Prephenate + H+ => H2O + CO2 + Phenylpyruvate  (cytosol_0)
   Genes: kb|g.392.peg.892 or kb|g.392.peg.342

8. Prephenate:NADP+ oxidoreductase(decarboxylating), EC 1.3.1.43
   Prephenate + NADP => p-hydroxyphenylpyruvate + CO2 + NADPH  (cytosol_0)
   Genes: kb|g.392.peg.998

9. Prephenate:NAD+ oxidoreductase(decarboxylating), EC 1.3.1.52
   Prephenate + NAD => p-hydroxyphenylpyruvate + CO2 + NADH  (cytosol_0)
   Genes: kb|g.392.peg.998

10. ATP:shikimate 3-phosphotransferase, EC 2.7.1.71
   ATP + Shikimate <=> 3-phosphoshikimate + ADP  (cytosol_0)
   Genes: kb|g.392.peg.5501

11. Phosphoenolpyruvate:3-phosphoshikimate, EC 2.5.1.19
   3-phosphoshikimate + Phosphoenolpyruvate <=> 5-O--1-Carboxyvinyl-3-phosphoshikimate + H+ + Phosphate  (cytosol_0)
   Genes: kb|g.392.peg.998 or kb|g.392.peg.2831

12. 5-O-(1-Carboxyvinyl)-3-phosphoshikimate phosphate-lyase, EC 4.2.3.5
   5-O--1-Carboxyvinyl-3-phosphoshikimate => H+ + Phosphate + Chorismate  (cytosol_0)
   Genes: kb|g.392.peg.3783

13. Chorismate pyruvate-lyase (amino-accepting), EC 4.1.3.27
   NH3 + Chorismate => H+ + Pyruvate + H2O + Anthranilate  (cytosol_0)
   Genes: (kb|g.392.peg.5368 or kb|g.392.peg.768) and (kb|g.392.peg.318 or kb|g.392.peg.5253)

14. N-(5-Phospho-D-ribosyl)anthranilate:pyrophosphate, EC 2.4.2.18
   Anthranilate + PRPP => N-5-phosphoribosyl-anthranilate + PPi  (cytosol_0)
   Genes: kb|g.392.peg.5990

15. N-(5-Phospho-beta-D-ribosyl)anthranilate ketol-isomerase, EC 5.3.1.24
   N-5-phosphoribosyl-anthranilate <=> 1-(2-carboxyphenylamino)-1-deoxyribulose 5-phosphate  (cytosol_0)
   Genes: kb|g.392.peg.3814

16. 1-(2-Carboxyphenylamino)-1-deoxy-D-ribulose-5-phosphate, EC 4.1.1.48
   H+ + 1-(2-carboxyphenylamino)-1-deoxyribulose 5-phosphate => Indoleglycerol phosphate + H2O + CO2  (cytosol_0)
   Genes: kb|g.392.peg.5630

17. (1S,2R)-1-C-(indol-3-yl)glycerol 3-phosphate, EC 4.2.1.20
   Indoleglycerol phosphate <=> Glyceraldehyde3-phosphate + indol  (cytosol_0)
   Genes: kb|g.392.peg.1850 and kb|g.392.peg.1216

18. L-Serine hydro-lyase (adding indoleglycerol-phosphate), EC 4.2.1.20
   indol + L-Serine => L-Tryptophan + H2O  (cytosol_0)
   Genes: kb|g.392.peg.1850 and kb|g.392.peg.1216

19. Chorismate pyruvate-lyase (amino-accepting), EC 4.1.3.27
   L-Glutamine + Chorismate => H+ + Pyruvate + L-Glutamate + Anthranilate  (cytosol_0)
   Genes: (kb|g.392.peg.5368 or kb|g.392.peg.768) and (kb|g.392.peg.318 or kb|g.392.peg.5253)

20. Chorismate pyruvatemutase, EC 5.4.99.5
   Chorismate => Prephenate  (cytosol_0)
   Genes: kb|g.392.peg.5269

Genes: kb|g.392.peg.5658, kb|g.392.peg.1128, kb|g.392.peg.1119, kb|g.392.peg.1353, kb|g.392.peg.1850, kb|g.392.peg.1216, kb|g.392.peg.1146, kb|g.392.peg.5630, kb|g.392.peg.4214, kb|g.392.peg.3099, kb|g.392.peg.6190, kb|g.392.peg.628, kb|g.392.peg.4888, kb|g.392.peg.892, kb|g.392.peg.342, kb|g.392.peg.5368, kb|g.392.peg.768, kb|g.392.peg.318, kb|g.392.peg.5253, kb|g.392.peg.3783, kb|g.392.peg.998, kb|g.392.peg.2831, kb|g.392.peg.5501, kb|g.392.peg.3814, kb|g.392.peg.5269, kb|g.392.peg.1991, kb|g.392.peg.1524, kb|g.392.peg.4278, kb|g.392.peg.5990

Subsystem: Phenylalanine, tyrosine and tryptophan biosynthesis